Path2Models BMID000000141051: Reactions with no subsystem (part 6 of 8)
Organism: Burkholderia cenocepacia (strain MC0-3)
973 reactions and 961 genes.

602. MNXR61826_i
   2 H(+) + (3E)-2-oxohex-3-enedioate + HSO(3)(-) <=> H(+) + a sulfo-aldehyde intermediate + H2O  (intracellular)

603. MNXR61825_i, EC 1.13.11.-
   H(+) + a sulfo-aldehyde intermediate <=> 2,3-dihydroxybenzenesulfonate + dioxygen  (intracellular)

604. MNXR22261_i, EC 1.4.3.19
   H(+) + 2-iminoacetate + hydrogen peroxide <=> glycine + dioxygen  (intracellular)

605. MNXR36124_i, EC 3.4.11.2
   S-alkyl-L-cysteine + glycine <=> a [Cys-Gly]-S-conjugate + H2O  (intracellular)
   Genes: MetaCyc_GHD9_1005_MONOMER

606. MNXR63160_i, EC 3.4.11.2
   H2O + 4-hydroxy-2-nonenal-[Cys-Gly] conjugate <=> glycine + 4-hydroxy-2-nonenal-[L-Cys] conjugate  (intracellular)

607. MNXR63548_i, EC 1.14.14.9
   H(+) + H2O + (3,4-dihydroxyphenyl)acetate + FAD <=> H(+) + FADH2 + dioxygen + 4-hydroxyphenylacetate  (intracellular)
   Genes: MetaCyc_GHD9_3898_MONOMER or MetaCyc_GHD9_3989_MONOMER

608. MNXR21085_i
   H(+) + 2-hydroxy-5-carboxymuconate-6-semialdehyde <=> 3,4-dihydroxybenzoate + dioxygen  (intracellular)
   Genes: MetaCyc_GHD9_3359_MONOMER

609. MNXR19275_i, EC 1.3.3.11
   H(+) + 6-(2-azaniumyl-2-carboxylatoethyl)-7,8-dioxo-1,2,3,4,7,8-hexahydroquinoline-2,4-dicarboxylate + 3 dioxygen <=> 4,5-dioxo-4,5-dihydro-1H-pyrrolo[2,3-f]quinoline-2,7,9-tricarboxylate + 2 H2O + 2 hydrogen peroxide  (intracellular)
   Genes: MetaCyc_GHD9_5243_MONOMER

610. RXN-13991
   a 7,8-dihydroxy-long-chain acyl-[acp]: + dioxygen + a reduced flavodoxin <=> 7-oxoheptanoyl-[acyl-carrier-protein]: + an n-alkanal + 2 H2O + an oxidized flavodoxin  (intracellular)

611. RXN-13834
   acyl-[acyl-carrier protein] + 2 a reduced flavodoxin + 3 dioxygen <=> a pimelyl-[acp] + an n-alkanal + 2 an oxidized flavodoxin + 3 H2O + H(+)  (intracellular)

612. n-alkanal:NADP+ 2-oxidoreductase (MNXR60398_i), EC 1.3.1.74
   H(+) + a 2-alkenal + NADPH <=> an n-alkanal + NADP(+)  (intracellular)
   Genes: MetaCyc_GHD9_433_MONOMER
   KEGG R07350

613. MNXR3146_i, EC 1.1.1.86
   H(+) + (S)-2-hydroxy-2-ethyl-3-oxobutanoate + NADPH <=> (2R,3R)-2,3-dihydroxy-3-methylpentanoate + NADP(+)  (intracellular)
   Genes: MetaCyc_GHD9_2354_MONOMER

614. reduced-riboflavin:NADP+ oxidoreductase (MNXR2261_i), EC 1.5.1.30, 1.5.1.41
   2 H(+) + riboflavin + NADPH <=> H(+) + reduced riboflavin + NADP(+)  (intracellular)
   Genes: MetaCyc_GHD9_6717_MONOMER or MetaCyc_GHD9_3942_MONOMER or MetaCyc_GHD9_4625_MONOMER or MetaCyc_GHD9_5185_MONOMER
   KEGG R05707

615. MNXR32099_i, EC 1.3.1.54
   H(+) + NADPH + precorrin-6A <=> NADP(+) + precorrin-6B  (intracellular)
   Genes: MetaCyc_GHD9_1697_MONOMER

616. hexadecanal:NADP+ delta2-oxidoreductase (MNXR7238_i), EC 1.3.1.27
   H(+) + trans-hexadec-2-enal + NADPH <=> NADP(+) + hexadecanal  (intracellular)
   Genes: MetaCyc_GHD9_433_MONOMER
   KEGG R02463

617. S-(hydroxymethyl)glutathione:NADP+ oxidoreductase (MNXR8605_i), EC 1.1.1.284
   H(+) + NADPH + S-formylglutathionate(1-) <=> S-(hydroxymethyl)glutathione(1-) + NADP(+)  (intracellular)
   Genes: MetaCyc_GHD9_2700_MONOMER
   KEGG R07140

618. MNXR37828_i, EC 1.14.13.-
   3 H(+) + NADP(+) + divinyl protochlorophyllide a <=> NADPH + 131-oxo-magnesium-protoporphyrin IX 13-monomethyl ester  (intracellular)

619. MNXR37827_i, EC 1.14.13.-
   3 H(+) + NADP(+) + 131-oxo-magnesium-protoporphyrin IX 13-monomethyl ester <=> NADPH + 131-hydroxy-magnesium-protoporphyrin IX 13-monomethyl ester  (intracellular)

620. MNXR52397_i, EC 1.14.13.-
   H2O + NADPH + magnesium-protoporphyrin IX 13-monomethyl ester <=> 3 H(+) + NADP(+) + 131-hydroxy-magnesium-protoporphyrin IX 13-monomethyl ester  (intracellular)

621. NADPH2:quinone oxidoreductase (MNXR35716_i), EC 1.6.5.5
   a quinone + NADPH <=> NADP(+) + semiquinone  (intracellular)
   Genes: MetaCyc_GHD9_4947_MONOMER
   KEGG R02364

622. MNXR64079_i, EC 1.1.1.100
   H(+) + a cis,cis-delta17,29-3-oxo-C48:2-[acp] + NADPH <=> a cis,cis-delta17,29-3-hydroxyC48:2-[acp] + NADP(+)  (intracellular)
   Genes: MetaCyc_GHD9_5565_MONOMER

623. RXN-13824
   precorrin-6B + S-adenosyl-L-methionine <=> precorrin-7: C44H52N4O14 + S-adenosyl-L-homocysteine + CO(2) + 3 H(+)  (intracellular)
   Genes: MetaCyc_GHD9_1695_MONOMER

624. MNXR49698_i, EC 2.1.1.-
   S-adenosyl-L-homocysteine + a methylated methyl acceptor <=> S-adenosyl-L-methionine + a demethylated methyl acceptor  (intracellular)

625. MNXR62389_i, EC 2.1.1.197
   S-adenosyl-L-homocysteine + malonyl-CoA methyl ester <=> S-adenosyl-L-methionine + malonyl-CoA  (intracellular)

626. MNXR63875_i, EC 6.4.1.2
   a biotinylated [BCCP dimer] + malonyl-CoA <=> a carboxylated-biotinylated [BCCP dimer] + acetyl-CoA(4-)  (intracellular)
   Genes: MetaCyc_GHD9_3643_MONOMER

627. MNXR61888_i, EC 2.3.1.5
   aromatic amine + acetyl-CoA(4-) <=> CoA + N-phenylacetamide  (intracellular)
   Genes: MetaCyc_GHD9_5695_MONOMER

628. RXN-13871
   3-amino-4-hydroxybenzaldehyde + acetyl-CoA(4-) <=> 3-acetylamino-4-hydroxybenzaldehyde: C9H9NO3 + CoA  (intracellular)

629. RXN-13870
   3-amino-4-hydroxybenzoate: C7H6NO3 + acetyl-CoA(4-) <=> 3-acetylamino-4-hydroxybenzoate: C9H8NO4 + CoA  (intracellular)

630. MNXR61995_i, EC 2.3.1.16
   CoA + 3-oxo-fatty acyl-CoA(4-) <=> acetyl-CoA(4-) + a 2,3,4-saturated fatty acyl CoA  (intracellular)
   Genes: MetaCyc_GHD9_6855_MONOMER or MetaCyc_GHD9_4980_MONOMER or MetaCyc_GHD9_530_MONOMER or MetaCyc_GHD9_1975_MONOMER

631. MNXR63113_i, EC 2.3.1.16
   CoA + 3-oxodecanoyl-CoA <=> acetyl-CoA(4-) + octanoyl-CoA(4-)  (intracellular)
   Genes: MetaCyc_GHD9_6855_MONOMER

632. MNXR22325_i, EC 2.3.1.16
   CoA + 3,22-dioxochol-4-en-24-oyl-CoA <=> acetyl-CoA(4-) + 3-oxo-23,24-bisnorchol-4-en-22-oyl-CoA  (intracellular)
   Genes: MetaCyc_GHD9_6855_MONOMER or MetaCyc_GHD9_4980_MONOMER or MetaCyc_GHD9_530_MONOMER or MetaCyc_GHD9_1975_MONOMER

633. TDPFUCACTRANS-RXN.c (MNXR38079_i), EC 2.3.1.-, 2.3.1.210
   H(+) + CoA + dTDP-4-acetamido-4,6-dideoxy-D-galactose <=> dTDP-4-amino-4,6-dideoxy-D-galactose + acetyl-CoA(4-)  (intracellular)
   KEGG R10142

634. MNXR55229_i
   3 H(+) + acetyl-CoA(4-) + 3-hydroxyadipyl-CoA <=> CoA + 2-[(1R,6S)-1,6-dihydroxycyclohexa-2,4-dien-1-yl]acetyl-coA + 2 H2O  (intracellular)
   Genes: MetaCyc_GHD9_6901_MONOMER or MetaCyc_GHD9_6921_MONOMER or MetaCyc_GHD9_6922_MONOMER or MetaCyc_GHD9_6926_MONOMER or MetaCyc_GHD9_6933_MONOMER or MetaCyc_GHD9_6934_MONOMER or MetaCyc_GHD9_6935_MONOMER or MetaCyc_GHD9_6941_MONOMER or MetaCyc_GHD9_6967_MONOMER or MetaCyc_GHD9_6978_MONOMER or MetaCyc_GHD9_6989_MONOMER or MetaCyc_GHD9_6990_MONOMER or MetaCyc_GHD9_6995_MONOMER or MetaCyc_GHD9_4841_MONOMER or MetaCyc_GHD9_5411_MONOMER or MetaCyc_GHD9_5858_MONOMER

635. MNXR63950_i, EC 2.3.1.16, 2.3.1.n11
   CoA + 3-oxo-5,6-dehydrosuberyl-CoA <=> acetyl-CoA(4-) + 2,3-dehydroadipyl-CoA  (intracellular)
   Genes: MetaCyc_GHD9_530_MONOMER

636. MNXR63951_i, EC 4.2.1.17
   H2O + 2,3-dehydroadipyl-CoA <=> 3-hydroxyadipyl-CoA  (intracellular)
   Genes: MetaCyc_GHD9_6901_MONOMER or MetaCyc_GHD9_6921_MONOMER or MetaCyc_GHD9_6922_MONOMER or MetaCyc_GHD9_6926_MONOMER or MetaCyc_GHD9_6933_MONOMER or MetaCyc_GHD9_6934_MONOMER or MetaCyc_GHD9_6935_MONOMER or MetaCyc_GHD9_6941_MONOMER or MetaCyc_GHD9_6966_MONOMER or MetaCyc_GHD9_6967_MONOMER or MetaCyc_GHD9_6978_MONOMER or MetaCyc_GHD9_6989_MONOMER or MetaCyc_GHD9_6990_MONOMER or MetaCyc_GHD9_6995_MONOMER or MetaCyc_GHD9_3522_MONOMER or MetaCyc_GHD9_4043_MONOMER or MetaCyc_GHD9_4841_MONOMER or MetaCyc_GHD9_4843_MONOMER or MetaCyc_GHD9_5117_MONOMER or MetaCyc_GHD9_5410_MONOMER or MetaCyc_GHD9_5411_MONOMER or MetaCyc_GHD9_5858_MONOMER or MetaCyc_GHD9_529_MONOMER or MetaCyc_GHD9_532_MONOMER or MetaCyc_GHD9_2318_MONOMER or MetaCyc_GHD9_2818_MONOMER or MetaCyc_GHD9_3000_MONOMER

637. MNXR61853_i, EC 2.3.1.169
   CoA + a [methyl-Co(III) corrinoid Fe-S protein] + carbon monoxide <=> acetyl-CoA(4-) + a [Co(I) corrinoid Fe-S protein]  (intracellular)
   Genes: MetaCyc_GHD9_5234_MONOMER or MetaCyc_GHD9_2278_MONOMER

638. MNXR20546_i, EC 2.1.1.258
   5-methyltetrahydrofolate(2-) + a [Co(I) corrinoid Fe-S protein] <=> (6S)-5,6,7,8-tetrahydrofolate + a [methyl-Co(III) corrinoid Fe-S protein]  (intracellular)

639. MNXR2041_i, EC 6.2.1.2, 6.2.1.3
   diphosphate(3-) + AMP + octanoyl-CoA(4-) <=> CoA + ATP + octanoate  (intracellular)
   Genes: MetaCyc_GHD9_6587_MONOMER or MetaCyc_GHD9_6918_MONOMER or MetaCyc_GHD9_3298_MONOMER or MetaCyc_GHD9_4351_MONOMER or MetaCyc_GHD9_539_MONOMER or MetaCyc_GHD9_1978_MONOMER

640. MNXR37816_i, EC 2.1.1.131
   H(+) + S-adenosyl-L-methionine + cobalt-precorrin-3 <=> S-adenosyl-L-homocysteine + cobalt-precorrin-4  (intracellular)
   Genes: MetaCyc_GHD9_1691_MONOMER

641. MNXR37817_i, EC 2.1.1.133
   S-adenosyl-L-homocysteine + cobalt-precorrin-5A <=> S-adenosyl-L-methionine + cobalt-precorrin-4  (intracellular)
   Genes: MetaCyc_GHD9_1698_MONOMER

642. MNXR36765_i, EC 2.1.1.131
   2 H(+) + precorrin-4(8-) + S-adenosyl-L-homocysteine <=> S-adenosyl-L-methionine + precorrin-3B  (intracellular)
   Genes: MetaCyc_GHD9_1691_MONOMER

643. MNXR35271_i, EC 2.1.1.64
   H(+) + S-adenosyl-L-homocysteine + ubiquinol-9 <=> S-adenosyl-L-methionine + 3-demethylubiquinol-9  (intracellular)
   Genes: MetaCyc_GHD9_1029_MONOMER

644. MNXR23718_i, EC 2.1.1.64
   H(+) + ubiquinol-7 + S-adenosyl-L-homocysteine <=> S-adenosyl-L-methionine + 3-demethylubiquinol-7  (intracellular)
   Genes: MetaCyc_GHD9_1029_MONOMER

645. RXN-13826
   precorrin-7: C44H52N4O14 + S-adenosyl-L-methionine <=> precorrin-8X(7-) + S-adenosyl-L-homocysteine + 2 H(+)  (intracellular)
   Genes: MetaCyc_GHD9_1695_MONOMER

646. MNXR1632_i, EC 2.1.1.64
   H(+) + S-adenosyl-L-homocysteine + ubiquinol-8 <=> S-adenosyl-L-methionine + 3-demethylubiquinol-8  (intracellular)
   Genes: MetaCyc_GHD9_3624_MONOMER or MetaCyc_GHD9_253_MONOMER

647. MNXR13760_i, EC 2.1.1.64
   H(+) + S-adenosyl-L-homocysteine + ubiquinol-6 <=> S-adenosyl-L-methionine + 3-demethylubiquinol-6  (intracellular)
   Genes: MetaCyc_GHD9_1029_MONOMER

648. MNXR23725_i, EC 2.1.1.64
   H(+) + S-adenosyl-L-homocysteine + ubiquinol-10 <=> S-adenosyl-L-methionine + 3-demethylubiquinol-10  (intracellular)

649. MNXR62231_i
   2-Hydroxymuconate semialdehyde + CO(2) <=> H(+) + H(+) + 2-hydroxy-5-carboxymuconate-6-semialdehyde  (intracellular)

650. MNXR22886_i, EC 4.1.1.72
   H(+) + 3-methyl-2-oxobutanoate <=> CO(2) + isobutyraldehyde  (intracellular)

651. R03758 (MNXR731_i), EC 1.1.1.103
   2 H(+) + L-2-amino-3-oxobutanoate <=> ammonioacetone + CO(2)  (intracellular)
   KEGG R03758

652. MNXR62031_i, EC 4.1.1.41
   H(+) + (S)-methylmalonyl-CoA <=> CO(2) + propanoyl-CoA  (intracellular)
   Genes: MetaCyc_GHD9_925_MONOMER

653. MNXR63862_i, EC 4.1.1.41
   H(+) + (R)-methylmalonyl-CoA <=> CO(2) + propanoyl-CoA  (intracellular)
   Genes: MetaCyc_GHD9_925_MONOMER

654. MNXR62077_i, EC 6.2.1.17
   diphosphate(3-) + AMP + propanoyl-CoA <=> CoA + ATP + propionate  (intracellular)
   Genes: MetaCyc_GHD9_2278_MONOMER

655. MNXR63861_i, EC 2.8.3.-
   propionate + succinyl-CoA <=> succinate(2-) + propanoyl-CoA  (intracellular)
   Genes: MetaCyc_GHD9_3469_MONOMER

656. MNXR62080_i, EC 6.4.1.3
   H(+) + ADP + phosphate + (S)-methylmalonyl-CoA <=> ATP + bicarbonate + propanoyl-CoA  (intracellular)
   Genes: MetaCyc_GHD9_5116_MONOMER

657. MNXR6776_i, EC 4.1.1.31
   oxaloacetate + phosphate <=> bicarbonate + phosphoenolpyruvate  (intracellular)
   Genes: MetaCyc_GHD9_2500_MONOMER

658. MNXR61613_i, EC 2.7.3.9
   pyruvate + 3'-phospho-L-histidine <=> a [protein]-L-histidine + phosphoenolpyruvate  (intracellular)
   Genes: MetaCyc_GHD9_2907_MONOMER or MetaCyc_GHD9_2945_MONOMER

659. MNXR19579_i, EC 2.7.13.3
   H(+) + a protein N-phospho-L-histidine + ADP <=> ATP + a [protein]-L-histidine  (intracellular)
   Genes: MetaCyc_GHD9_6405_MONOMER or MetaCyc_GHD9_6520_MONOMER or MetaCyc_GHD9_6522_MONOMER or MetaCyc_GHD9_6543_MONOMER or MetaCyc_GHD9_6560_MONOMER or MetaCyc_GHD9_6845_MONOMER or MetaCyc_GHD9_3345_MONOMER or MetaCyc_GHD9_3752_MONOMER or MetaCyc_GHD9_4004_MONOMER or MetaCyc_GHD9_4010_MONOMER or MetaCyc_GHD9_4157_MONOMER or MetaCyc_GHD9_4226_MONOMER or MetaCyc_GHD9_4298_MONOMER or MetaCyc_GHD9_4447_MONOMER or MetaCyc_GHD9_4626_MONOMER or MetaCyc_GHD9_4642_MONOMER or MetaCyc_GHD9_4731_MONOMER or MetaCyc_GHD9_4771_MONOMER or MetaCyc_GHD9_5005_MONOMER or MetaCyc_GHD9_5102_MONOMER or MetaCyc_GHD9_5433_MONOMER or MetaCyc_GHD9_5445_MONOMER or MetaCyc_GHD9_5749_MONOMER or MetaCyc_GHD9_5762_MONOMER or MetaCyc_GHD9_6001_MONOMER or MetaCyc_GHD9_54_MONOMER or MetaCyc_GHD9_96_MONOMER or MetaCyc_GHD9_1373_MONOMER or MetaCyc_GHD9_1456_MONOMER or MetaCyc_GHD9_2014_MONOMER or MetaCyc_GHD9_2142_MONOMER or MetaCyc_GHD9_2474_MONOMER or MetaCyc_GHD9_2718_MONOMER or MetaCyc_GHD9_2755_MONOMER or MetaCyc_GHD9_2957_MONOMER or MetaCyc_GHD9_3185_MONOMER or MetaCyc_GHD9_3919_MONOMER or MetaCyc_GHD9_4300_MONOMER or MetaCyc_GHD9_4306_MONOMER or MetaCyc_GHD9_4718_MONOMER or MetaCyc_GHD9_5569_MONOMER or MetaCyc_GHD9_6060_MONOMER or MetaCyc_GHD9_6111_MONOMER

660. MNXR61478_i, EC 2.3.3.5
   H2O + oxaloacetate + propanoyl-CoA <=> H(+) + CoA + (2S,3S)-2-methylcitrate(3-)  (intracellular)
   Genes: MetaCyc_GHD9_4834_MONOMER

661. MNXR33677_i, EC 4.2.1.79
   (Z)-but-2-ene-1,2,3-tricarboxylate + H2O <=> (2S,3S)-2-methylcitrate(3-)  (intracellular)
   Genes: MetaCyc_GHD9_3675_MONOMER

662. MNXR61630_i, EC 2.8.3.5
   3-oxo monocarboxylic acid + succinyl-CoA <=> 3-oxo-fatty acyl-CoA(4-) + succinate(2-)  (intracellular)
   Genes: MetaCyc_GHD9_4555_MONOMER or MetaCyc_GHD9_1483_MONOMER or MetaCyc_GHD9_1484_MONOMER

663. MNXR64155_i, EC 2.8.3.5
   acetoacetate + succinyl-CoA <=> succinate(2-) + acetoacetyl-CoA  (intracellular)
   Genes: MetaCyc_GHD9_4555_MONOMER or MetaCyc_GHD9_1483_MONOMER or MetaCyc_GHD9_1484_MONOMER

664. MNXR62060_i, EC 1.14.11.16
   CO(2) + succinate(2-) + peptide-3-hydroxy-L-aspartate <=> a [protein]-L-aspartate + 2-oxoglutarate + dioxygen  (intracellular)
   Genes: MetaCyc_GHD9_3511_MONOMER or MetaCyc_GHD9_5199_MONOMER

665. RXN-13836
   a 7-hydroxy-long-chain acyl-[acp]: + a reduced flavodoxin + dioxygen <=> a 7,8-dihydroxy-long-chain acyl-[acp]: + an oxidized flavodoxin + H2O  (intracellular)

666. RXN-13835
   acyl-[acyl-carrier protein] + a reduced flavodoxin + dioxygen <=> a 7-hydroxy-long-chain acyl-[acp]: + an oxidized flavodoxin + H2O  (intracellular)

667. MNXR24365_i
   H2O + dATP + an oxidized flavodoxin <=> ATP + a reduced flavodoxin  (intracellular)

668. MNXR26467_i, EC 1.7.3.3
   H(+) + urate + H2O + dioxygen <=> 5-hydroxyisouric acid + hydrogen peroxide  (intracellular)
   Genes: MetaCyc_GHD9_462_MONOMER

669. MNXR37809_i, EC 1.13.11.11, 1.13.11.52
   2 H(+) + dioxygen + L-tryptophan zwitterion <=> N-formylkynurenine  (intracellular)
   Genes: MetaCyc_GHD9_2675_MONOMER

670. Octane,reduced-rubredoxin:oxygen 1-oxidoreductase (MNXR20110_i), EC 1.14.15.3
   H2O + octan-1-ol + an oxidized rubredoxin <=> dioxygen + octane + a reduced rubredoxin  (intracellular)
   Genes: MetaCyc_GHD9_967_MONOMER
   KEGG R02879

671. R09996 (MNXR21517_i)
   dioxygen + dinitrogen <=> 2 nitric oxide  (intracellular)
   KEGG R09996

672. MNXR64188_i, EC 6.2.1.4
   H(+) + CoA + succinate(2-) + GTP <=> GDP(2-) + phosphate + succinyl-CoA  (intracellular)
   Genes: MetaCyc_GHD9_2749_MONOMER

673. MNXR62033_i, EC 5.4.99.2
   (R)-methylmalonyl-CoA <=> succinyl-CoA  (intracellular)

674. MNXR61980_i, EC 2.3.1.46
   CoA + O-succinyl-L-homoserinate(1-) <=> L-homoserine zwitterion + succinyl-CoA  (intracellular)

675. MNXR63343_i, EC 2.3.1.109
   H(+) + N(2)-succinyl-L-ornithinate(1-) + CoA <=> L-ornithinium(1+) + succinyl-CoA  (intracellular)
   Genes: MetaCyc_GHD9_1196_MONOMER or MetaCyc_GHD9_1197_MONOMER

676. MNXR61879_i, EC 2.3.1.109
   H(+) + CoA + N(2)-(3-carboxylatopropionyl)-L-arginine(1-) <=> L-argininium(1+) + succinyl-CoA  (intracellular)
   Genes: MetaCyc_GHD9_1196_MONOMER or MetaCyc_GHD9_1197_MONOMER

677. MNXR63988_i, EC 1.17.4.-
   H2O + dGDP + an oxidized NrdH glutaredoxin-like protein <=> GDP(2-) + a reduced NrdH glutaredoxin-like protein  (intracellular)

678. MNXR62119_i, EC 1.17.4.-
   CDP + an oxidized NrdH glutaredoxin-like protein <=> H2O + dCDP + a reduced NrdH glutaredoxin-like protein  (intracellular)

679. MNXR63986_i, EC 1.17.4.-
   UDP + a reduced NrdH glutaredoxin-like protein <=> H2O + dUDP + an oxidized NrdH glutaredoxin-like protein  (intracellular)

680. MNXR63987_i, EC 1.17.4.-
   H2O + dADP + an oxidized NrdH glutaredoxin-like protein <=> ADP + a reduced NrdH glutaredoxin-like protein  (intracellular)

681. MNXR55552_i, EC 2.7.6.5
   H(+) + guanosine 3',5'-bis(diphosphate) + AMP <=> ATP + GDP(2-)  (intracellular)
   Genes: MetaCyc_GHD9_988_MONOMER or MetaCyc_GHD9_1491_MONOMER

682. Itaconate:CoA ligase (GDP-forming) (MNXR55661_i), EC 6.2.1.4
   H(+) + CoA + itaconate(2-) + GTP <=> itaconyl-CoA(5-) + GDP(2-) + phosphate  (intracellular)
   Genes: MetaCyc_GHD9_2749_MONOMER
   KEGG R02405

683. N-carbamoyl-L-amino acid amidohydrolase (MNXR16285_i), EC 3.5.1.87
   CO(2) + NH4(+) + an L-amino acid <=> N-carbamoyl-L-amino acid + H2O  (intracellular)
   Genes: MetaCyc_GHD9_3502_MONOMER or MetaCyc_GHD9_4248_MONOMER or MetaCyc_GHD9_6652_MONOMER or MetaCyc_GHD9_6797_MONOMER or MetaCyc_GHD9_1263_MONOMER
   KEGG R05782

684. MNXR61463_i, EC 1.2.4.4
   H(+) + 3-methyl-2-oxobutanoate + an [apo BCAA dehydrogenase E2 protein] N6-lipoyl-L-lysine <=> an [apo BCAA dehydrogenase E2 protein] N6-S-[2-methylpropanoyl]dihydrolipoyl-L-lysine + CO(2)  (intracellular)
   Genes: MetaCyc_GHD9_1254_MONOMER

685. MNXR19382_i, EC 2.3.1.168
   isobutyryl-CoA + an [apo BCAA dehydrogenase E2 protein] N6-dihydrolipoyl-L-lysine <=> an [apo BCAA dehydrogenase E2 protein] N6-S-[2-methylpropanoyl]dihydrolipoyl-L-lysine + CoA  (intracellular)

686. MNXR64061_i, EC 6.4.1.3
   H(+) + 2-carboxyl-cerotoyl-CoA <=> hexacosanoyl-CoA + CO(2)  (intracellular)
   Genes: MetaCyc_GHD9_5116_MONOMER

687. MNXR55115_i, EC 3.5.1.6
   H(+) + H(+) + 3-ureido-isobutyrate + H2O <=> CO(2) + NH4(+) + (R)-3-aminoisobutyric acid zwitterion  (intracellular)

688. MNXR61462_i, EC 1.2.2.4
   2 H(+) + 2 ferrocytochrome b-561 + CO(2) <=> 2 ferricytochrome b-561 + H2O + carbon monoxide  (intracellular)
   Genes: MetaCyc_GHD9_2714_MONOMER

689. MNXR57132_i, EC 1.2.7.4
   H(+) + CO(2) + reduced ferredoxin <=> oxidized ferredoxin + H2O + carbon monoxide  (intracellular)
   Genes: MetaCyc_GHD9_2714_MONOMER

690. MNXR24112_i, EC 1.2.4.1
   H(+) + pyruvate + a [pyruvate dehydrogenase E2 protein] N6-lipoyl-L-lysine <=> CO(2) + a [pyruvate dehydrogenase E2 protein] N6-S-acetyldihydrolipoyl-L-lysine  (intracellular)
   Genes: MetaCyc_GHD9_4218_MONOMER or MetaCyc_GHD9_6961_MONOMER or MetaCyc_GHD9_1911_MONOMER or MetaCyc_GHD9_2214_MONOMER

691. MNXR62612_i
   Thiamine diphosphate + a [pyruvate dehydrogenase E2 protein] N6-S-acetyldihydrolipoyl-L-lysine <=> a [pyruvate dehydrogenase E2 protein] N6-lipoyl-L-lysine + 2-Hydroxyethyl-ThPP  (intracellular)
   Genes: MetaCyc_GHD9_4218_MONOMER or MetaCyc_GHD9_6961_MONOMER or MetaCyc_GHD9_1911_MONOMER or MetaCyc_GHD9_2214_MONOMER

692. 2-Acetolactate pyruvate-lyase (carboxylating) (MNXR56370_i), EC 2.2.1.6
   pyruvate + 2-Hydroxyethyl-ThPP <=> H(+) + 2-acetyllactate + Thiamine diphosphate  (intracellular)
   Genes: Bcenmc03_0152 or Bcenmc03_2287 or Bcenmc03_2288 or Bcenmc03_3741 or Bcenmc03_6968
   KEGG R03050, R04672

693. MNXR57101_i, EC 2.7.6.2
   H(+) + AMP + Thiamine diphosphate <=> ATP + thiamine(1+)  (intracellular)

694. MNXR5047_i, EC 3.1.3.2
   H2O + thiamine(1+) monophosphate(2-) <=> thiamine(1+) + phosphate  (intracellular)
   Genes: MetaCyc_GHD9_5944_MONOMER or MetaCyc_GHD9_1419_MONOMER or MetaCyc_GHD9_2204_MONOMER

695. (R,R)-tartrate carboxy-lyase (D-glycerate-forming) (MNXR8535_i), EC 4.1.1.73
   H(+) + L-tartrate <=> CO(2) + D-glycerate  (intracellular)
   Genes: MetaCyc_GHD9_3889_MONOMER or MetaCyc_GHD9_4610_MONOMER
   KEGG R01751

696. MNXR21397_i, EC 6.3.1.-
   H(+) + diphosphate(3-) + N-acetylmuramoyl-L-alanyl-D-isoglutaminyl-N-(β-D-asparaginyl)-L-lysyl-D-alanyl-D-alanine-diphosphoundecaprenyl-N-acetylglucosamine + AMP <=> N-acetylmuramoyl-L-alanyl-D-isoglutaminyl-N-(β-D-asparatyl)-L-lysyl-D-alanyl-D-alanine-diphosphoundecaprenyl-N-acetylglucosamine + NH4(+) + ATP  (intracellular)
   Genes: MetaCyc_GHD9_1826_MONOMER

697. MNXR37222_i, EC 2.5.1.61
   4 H(+) + H2O + 4 porphobilinogen(1-) <=> 4 H(+) + 4 NH4(+) + hydroxymethylbilane  (intracellular)
   Genes: MetaCyc_GHD9_2499_MONOMER

698. MNXR32575_i, EC 4.2.1.75
   H2O + uroporphyrinogen III(8-) <=> hydroxymethylbilane  (intracellular)
   Genes: MetaCyc_GHD9_2498_MONOMER

699. MNXR22918_i, EC 1.8.1.4
   H(+) + NADH(2-) + an [apo BCAA dehydrogenase E2 protein] N6-lipoyl-L-lysine <=> an [apo BCAA dehydrogenase E2 protein] N6-dihydrolipoyl-L-lysine + NAD(+)  (intracellular)
   Genes: MetaCyc_GHD9_1257_MONOMER or MetaCyc_GHD9_1528_MONOMER or MetaCyc_GHD9_2212_MONOMER

700. MNXR61473_i, EC 1.8.1.4
   H(+) + NADH(2-) + a [lipoyl-carrier protein] N6-lipoyl-L-lysine <=> a [lipoyl-carrier protein] N6-dihydrolipoyl-L-lysine + NAD(+)  (intracellular)
   Genes: MetaCyc_GHD9_1257_MONOMER or MetaCyc_GHD9_1528_MONOMER or MetaCyc_GHD9_2212_MONOMER

701. Dihydrolipoamide:NAD+ oxidoreductase (MNXR55548_i), EC 1.8.1.4
   H(+) + NADH(2-) + lipoamide <=> (R)-dihydrolipoamide + NAD(+)  (intracellular)
   Genes: MetaCyc_GHD9_1257_MONOMER or MetaCyc_GHD9_1528_MONOMER or MetaCyc_GHD9_2212_MONOMER
   KEGG R01698

702. ATP:NADH 2'-phosphotransferase (MNXR8287_i), EC 2.7.1.86
   H(+) + NADPH + ADP <=> NADH(2-) + ATP  (intracellular)
   Genes: MetaCyc_GHD9_737_MONOMER
   KEGG R00105

703. MNXR24844_i, EC 2.7.7.72
   ATP + a tRNA precursor + 2 CTP(3-) <=> 3 diphosphate(3-) + a tRNA containing a 3' CCA end  (intracellular)
   Genes: MetaCyc_GHD9_3124_MONOMER

704. MNXR63932_i, EC 2.7.7.41
   H(+) + a 1,2-diacylglycerol-3-phosphate + CTP(3-) <=> diphosphate(3-) + a CDP-2,3,4-saturated-diacylglycerol  (intracellular)
   Genes: MetaCyc_GHD9_1390_MONOMER or MetaCyc_GHD9_2085_MONOMER

705. Deoxynucleoside triphosphate:DNA deoxynucleotidyltransferase (MNXR59141_i), EC 2.7.7.31, 2.7.7.49, 2.7.7.7
   2'-deoxyribonucleoside triphosphate + DNA <=> diphosphate(3-) + DNA  (intracellular)
   Genes: MetaCyc_GHD9_3637_MONOMER or MetaCyc_GHD9_3955_MONOMER or MetaCyc_GHD9_274_MONOMER or MetaCyc_GHD9_815_MONOMER or MetaCyc_GHD9_2006_MONOMER or MetaCyc_GHD9_2059_MONOMER or MetaCyc_GHD9_4409_MONOMER or MetaCyc_GHD9_838_MONOMER or MetaCyc_GHD9_2541_MONOMER or MetaCyc_GHD9_3732_MONOMER or MetaCyc_GHD9_2_MONOMER or MetaCyc_GHD9_645_MONOMER or MetaCyc_GHD9_996_MONOMER or MetaCyc_GHD9_1293_MONOMER or MetaCyc_GHD9_1898_MONOMER or MetaCyc_GHD9_1963_MONOMER or MetaCyc_GHD9_2058_MONOMER or MetaCyc_GHD9_2219_MONOMER or MetaCyc_GHD9_2404_MONOMER or MetaCyc_GHD9_2911_MONOMER
   KEGG R00379

706. MNXR61738_i, EC 3.2.2.21
   DNA + an alkylated nucleobase <=> an alkylated DNA + H2O  (intracellular)
   Genes: MetaCyc_GHD9_2859_MONOMER or MetaCyc_GHD9_2155_MONOMER

707. MNXR61655_i, EC 3.1.26.4
   H2O + a RNA-DNA hybrid <=> DNA + a nucleoside monophosphate  (intracellular)
   Genes: MetaCyc_GHD9_1294_MONOMER or MetaCyc_GHD9_2076_MONOMER

708. MNXR62054_i, EC 3.6.1.9
   H2O + a dinucleotide (nucleic acid) <=> 2 H(+) + 2 a nucleoside monophosphate  (intracellular)
   Genes: MetaCyc_GHD9_4859_MONOMER

709. MNXR38001_i, EC 3.1.13.5
   a tRNA precursor with a 5' extension and a short 3' extension <=> a tRNA precursor with a 5' extension + a nucleoside monophosphate  (intracellular)

710. MNXR37944_i, EC 3.1.13.1
   a tRNA precursor with a 5' extension and a long 3' trailer <=> a tRNA precursor with a 5' extension + a nucleoside monophosphate  (intracellular)
   Genes: MetaCyc_GHD9_602_MONOMER or MetaCyc_GHD9_1567_MONOMER

711. MNXR24308_i, EC 3.1.26.5
   a tRNA precursor with a 5' extension <=> a single-stranded RNA + an uncharged tRNA  (intracellular)
   Genes: MetaCyc_GHD9_1103_MONOMER or MetaCyc_GHD9_2392_MONOMER

712. MNXR19663_i, EC 3.1.26.3
   RNase III mRNA processing substrate <=> RNase III processing product mRNA + 2 a single-stranded RNA  (intracellular)
   Genes: MetaCyc_GHD9_1103_MONOMER or MetaCyc_GHD9_2392_MONOMER or MetaCyc_GHD9_3576_MONOMER or MetaCyc_GHD9_1126_MONOMER

713. MNXR24321_i, EC 3.1.26.12
   RNase E mRNA processing substrate <=> RNase E processing product mRNA + a single-stranded RNA  (intracellular)
   Genes: MetaCyc_GHD9_1103_MONOMER or MetaCyc_GHD9_2392_MONOMER

714. MNXR19661_i, EC 3.1.26.12
   RNase E degradation substrate mRNA <=> a single-stranded RNA  (intracellular)
   Genes: MetaCyc_GHD9_1103_MONOMER or MetaCyc_GHD9_2392_MONOMER

715. MNXR24322_i, EC 3.1.26.12
   5S rRNA + 2 a single-stranded RNA <=> 9S rRNA  (intracellular)
   Genes: MetaCyc_GHD9_1103_MONOMER or MetaCyc_GHD9_2392_MONOMER

716. MNXR24323_i, EC 3.1.26.12
   RNase G degradation substrate mRNA <=> 2 a single-stranded RNA  (intracellular)
   Genes: MetaCyc_GHD9_1103_MONOMER or MetaCyc_GHD9_2392_MONOMER

717. MNXR19665_i, EC 3.1.26.5
   a tRNA precursor with a 5' extension and a short 3' extension <=> a single-stranded RNA + a tRNA precursor with a short 3' extension  (intracellular)
   Genes: MetaCyc_GHD9_1103_MONOMER or MetaCyc_GHD9_2392_MONOMER or MetaCyc_GHD9_3259_MONOMER

718. MNXR38002_i, EC 3.1.13.5
   a tRNA precursor with a short 3' extension <=> an uncharged tRNA + a nucleoside monophosphate  (intracellular)

719. MNXR38000_i, EC 2.7.7.56
   ribonucleoside diphosphate + an uncharged tRNA <=> a tRNA precursor with a short 3' extension + phosphate  (intracellular)
   Genes: MetaCyc_GHD9_3124_MONOMER or MetaCyc_GHD9_984_MONOMER

720. 5'-ribonucleotide phosphohydrolase (MNXR36394_i), EC 3.1.3.31, 3.1.3.5
   H2O + a nucleoside monophosphate <=> ribonucleoside + phosphate  (intracellular)
   Genes: MetaCyc_GHD9_4240_MONOMER
   KEGG R07297

721. 3'-Ribonucleotide phosphohydrolase (MNXR56444_i), EC 3.1.3.31, 3.1.3.6
   H2O + nucleoside 3'-phosphate <=> ribonucleoside + phosphate  (intracellular)
   Genes: MetaCyc_GHD9_1894_MONOMER
   KEGG R03060

722. MNXR61639_i, EC 3.1.13.3
   H2O + oligonucleotide <=> a nucleoside monophosphate  (intracellular)
   Genes: MetaCyc_GHD9_1069_MONOMER

723. MNXR36848_i, EC 3.1.13.1
   a nucleoside monophosphate <=> RNase II degradation substrate mRNA  (intracellular)
   Genes: MetaCyc_GHD9_602_MONOMER or MetaCyc_GHD9_1103_MONOMER or MetaCyc_GHD9_2392_MONOMER or MetaCyc_GHD9_1567_MONOMER

724. MNXR37998_i, EC 3.1.13.1
   a tRNA precursor with a 5' extension and a long 3' trailer <=> a tRNA precursor with a 5' extension and a short 3' extension + a nucleoside monophosphate  (intracellular)
   Genes: MetaCyc_GHD9_602_MONOMER or MetaCyc_GHD9_1103_MONOMER or MetaCyc_GHD9_2392_MONOMER or MetaCyc_GHD9_1567_MONOMER

725. MNXR24313_i, EC 3.1.26.12
   a polycistronic tRNA precursor <=> a tRNA precursor with a 5' extension and a short 3' extension + a polycistronic tRNA precursor  (intracellular)
   Genes: MetaCyc_GHD9_1103_MONOMER or MetaCyc_GHD9_2392_MONOMER

726. MNXR37999_i, EC 2.7.7.56
   ribonucleoside diphosphate + a tRNA precursor with a 5' extension <=> a tRNA precursor with a 5' extension and a short 3' extension + phosphate  (intracellular)
   Genes: MetaCyc_GHD9_3124_MONOMER or MetaCyc_GHD9_984_MONOMER